Transport, Outer Membrane Porin in Shigella flexneri 2a str 301 (part 2 of 2)
Subsystem of EMBL GEMs Shigella flexneri 2a str 301, a genome-scale metabolic model of Shigella flexneri 2a str 301. It holds 273 reactions and 14 genes.
The model file names no subsystems; reactions are grouped by the subsystem or pathway that their identifiers have in BiGG, VMH, KEGG or MetaCyc, so a group may be only a fragment of its pathway.

- D-Glyceraldehyde [extracellular space] <=> D-Glyceraldehyde [periplasm]. Glyceraldehyde transport via diffusion (extracellular to periplasm), encoded by NP_706241.2 or NP_706848.1 or NP_707819.1 or NP_708110.1 or NP_709265.1.
- Glycine betaine [extracellular space] <=> Glycine betaine [periplasm]. Glycine betaine transport via diffusion (extracellular to periplasm), encoded by NP_706241.2 or NP_706848.1 or NP_707819.1 or NP_708110.1 or NP_709265.1.
- Glycerol 2-phosphate [extracellular space] <=> Glycerol 2-phosphate [periplasm]. Glycerol-2-phosphate transport via diffusion (extracellular to periplasm), encoded by NP_706241.2 or NP_706848.1 or NP_707819.1 or NP_708110.1 or NP_709265.1.
- Glycerol 3-phosphate [extracellular space] <=> Glycerol 3-phosphate [periplasm]. Glycerol-3-phosphate transport via diffusion (extracellular to periplasm), encoded by NP_706241.2 or NP_706848.1 or NP_707819.1 or NP_708110.1 or NP_709265.1.
- (R)-Glycerate [extracellular space] <=> (R)-Glycerate [periplasm]. D-glycerate transport via diffusion (extracellular to periplasm), encoded by NP_706241.2 or NP_706848.1 or NP_707819.1 or NP_708110.1 or NP_709265.1.
- Glycolate [extracellular space] <=> Glycolate [periplasm]. Glycolate transport via diffusion (extracellular to periplasm), encoded by NP_706241.2 or NP_706848.1 or NP_707819.1 or NP_708110.1 or NP_709265.1.
- Glycerol [extracellular space] <=> Glycerol [periplasm]. Glycerol transport via diffusion (extracellular to periplasm), encoded by NP_706241.2 or NP_706848.1 or NP_707819.1 or NP_708110.1 or NP_708453.1 or NP_709265.1 or NP_709330.4.
- Glycine [extracellular space] <=> Glycine [periplasm]. Glycine transport via diffusion (extracellular to periplasm), encoded by NP_706241.2 or NP_706848.1 or NP_707819.1 or NP_708110.1 or NP_709265.1.
- GMP [extracellular space] <=> GMP [periplasm]. GMP transport via diffusion (extracellular to periplasm), encoded by NP_706241.2 or NP_706848.1 or NP_707819.1 or NP_708110.1 or NP_709265.1.
- Guanosine [extracellular space] <=> Guanosine [periplasm]. Guanosine transport via diffusion (extracellular to periplasm), encoded by NP_706241.2 or NP_706848.1 or NP_707819.1 or NP_708110.1 or NP_709265.1.
- Reduced glutathione [extracellular space] <=> Reduced glutathione [periplasm]. Glutathione transport via diffusion (extracellular to periplasm), encoded by NP_706241.2 or NP_706848.1 or NP_707819.1 or NP_708110.1 or NP_709265.1.
- GTP [extracellular space] <=> GTP [periplasm]. GTP transport via diffusion (extracellular to periplasm), encoded by NP_706241.2 or NP_706848.1 or NP_707819.1 or NP_708110.1 or NP_709265.1.
- Hydrogen peroxide [extracellular space] <=> Hydrogen peroxide [periplasm]. Hydrogen peroxide transport via diffusion (external), encoded by NP_706241.2 or NP_706848.1 or NP_707819.1 or NP_708110.1 or NP_709265.1.
- H2O [extracellular space] <=> H2O [periplasm]. H2O transport via diffusion (extracellular to periplasm), encoded by NP_706241.2 or NP_706493.2 or NP_706848.1 or NP_706879.2 or NP_707819.1 or NP_708110.1 or NP_708453.1 or NP_709265.1 or NP_709330.4 or NP_709675.1 (can also be spontaneous).
- Hydrogen sulfide [extracellular space] <=> Hydrogen sulfide [periplasm]. H2s transport via diffusion (extracellular to periplasm), encoded by NP_706241.2 or NP_706848.1 or NP_707819.1 or NP_708110.1 or NP_709265.1.
- H2 [extracellular space] <=> H2 [periplasm]. Hydrogen transport via diffusion (extracellular to periplasm), encoded by NP_706241.2 or NP_706848.1 or NP_707819.1 or NP_708110.1 or NP_708453.1 or NP_709265.1 or NP_709330.4.
- 3-hydroxycinnamic acid [extracellular space] <=> 3-hydroxycinnamic acid [periplasm]. 3-hydroxycinnamic acid transport via diffusion (extracellular to periplasm), encoded by NP_706241.2 or NP_706848.1 or NP_707819.1 or NP_708110.1 or NP_709265.1.
- Hg2+ [extracellular space] <=> Hg2+ [periplasm]. Mercury (Hg+2) transport via diffusion (extracellular to periplasm), encoded by NP_706241.2 or NP_706848.1 or NP_707819.1 or NP_708110.1 or NP_709265.1.
- L-Histidine [extracellular space] <=> L-Histidine [periplasm]. L-histidine transport via diffusion (extracellular to periplasm), encoded by NP_706241.2 or NP_706848.1 or NP_707819.1 or NP_708110.1 or NP_709265.1.
- L-Homoserine [extracellular space] <=> L-Homoserine [periplasm]. L-homoserine transport via diffusion (extracellular to periplasm), encoded by NP_706241.2 or NP_706848.1 or NP_707819.1 or NP_708110.1 or NP_709265.1.
- 3-(3-hydroxy-phenyl)propionate [extracellular space] <=> 3-(3-hydroxy-phenyl)propionate [periplasm]. 3-(3-hydroxyphenyl)propionate transport via diffusion (extracellular to periplasm), encoded by NP_706241.2 or NP_706848.1 or NP_707819.1 or NP_708110.1 or NP_709265.1.
- H+ [extracellular space] <=> H+ [periplasm]. Proton transport via diffusion (extracellular to periplasm), encoded by NP_706241.2 or NP_706848.1 or NP_707819.1 or NP_708110.1 or NP_708453.1 or NP_709265.1 or NP_709330.4.
- Hexanoate (n-C6:0) [extracellular space] <=> Hexanoate (n-C6:0) [periplasm]. Hexanoate transport via diffusion (extracellular to periplasm), encoded by NP_706241.2 or NP_706848.1 or NP_707819.1 or NP_708110.1 or NP_709265.1.
- Hypoxanthine [extracellular space] <=> Hypoxanthine [periplasm]. Hypoxanthine transport via diffusion (extracellular to periplasm), encoded by NP_706241.2 or NP_706848.1 or NP_707819.1 or NP_708110.1 or NP_708453.1 or NP_709265.1 or NP_709330.4.
- Isocitrate [extracellular space] <=> Isocitrate [periplasm]. Citrate transport via diffusion extracellular to periplasm, encoded by NP_706241.2 or NP_707819.1 or NP_708110.1.
- L-Idonate [extracellular space] <=> L-Idonate [periplasm]. L-idonate transport via diffusion (extracellular to periplasm), encoded by NP_706241.2 or NP_706848.1 or NP_707819.1 or NP_708110.1 or NP_709265.1.
- L-Isoleucine [extracellular space] <=> L-Isoleucine [periplasm]. L-isoleucine transport via diffusion (extracellular to periplasm), encoded by NP_706241.2 or NP_706848.1 or NP_707819.1 or NP_708110.1 or NP_708453.1 or NP_709265.1 or NP_709330.4.
- IMP [extracellular space] <=> IMP [periplasm]. IMP transport via diffusion (extracellular to periplasm), encoded by NP_706241.2 or NP_706848.1 or NP_707819.1 or NP_708110.1 or NP_709265.1.
- Indole [extracellular space] <=> Indole [periplasm]. Indole transport via diffusion (extracellular to periplasm), encoded by NP_706241.2 or NP_706848.1 or NP_707819.1 or NP_708110.1 or NP_709265.1.
- Myo-Inositol [extracellular space] <=> Myo-Inositol [periplasm]. Inositol transport via diffusion (extracellular to periplasm), encoded by NP_706241.2 or NP_706848.1 or NP_707819.1 or NP_708110.1 or NP_709265.1.
- Isethionic acid [extracellular space] <=> Isethionic acid [periplasm]. Isethionate transport via diffusion (extracellular to periplasm), encoded by NP_706241.2 or NP_706848.1 or NP_707819.1 or NP_708110.1 or NP_708453.1 or NP_709265.1 or NP_709330.4.
- Potassium [extracellular space] <=> Potassium [periplasm]. Potassium transport via diffusion (extracellular to periplasm), encoded by NP_706241.2 or NP_706848.1 or NP_707819.1 or NP_708110.1 or NP_708453.1 or NP_709265.1 or NP_709330.4.
- L-alanine-D-glutamate [extracellular space] <=> L-alanine-D-glutamate [periplasm]. L-alanyl-D-glutamate transport via diffusion (extracellular to periplasm), encoded by NP_706241.2 or NP_706848.1 or NP_707819.1 or NP_708110.1.
- L-alanine-L-glutamate [extracellular space] <=> L-alanine-L-glutamate [periplasm]. L-alanyl-L-glutamate transport via diffusion (extracellular to periplasm), encoded by NP_706241.2 or NP_706848.1 or NP_707819.1 or NP_708110.1.
- Lactose [extracellular space] <=> Lactose [periplasm]. Lactose transport via diffusion (extracellular to periplasm), encoded by NP_706241.2 or NP_706848.1 or NP_707819.1 or NP_708110.1 or NP_709265.1.
- L-Leucine [extracellular space] <=> L-Leucine [periplasm]. L-leucine transport via diffusion (extracellular to periplasm), encoded by NP_706241.2 or NP_706848.1 or NP_707819.1 or NP_708110.1 or NP_708453.1 or NP_709265.1 or NP_709330.4.
- Lipoate [extracellular space] <=> Lipoate [periplasm]. Lipoate transport via diffusion (extracellular to periplasm), encoded by NP_706241.2 or NP_706848.1 or NP_707819.1 or NP_708110.1.
- L-Lactate [extracellular space] <=> L-Lactate [periplasm]. L-lactate transport via diffusion (extracellular to periplasm), encoded by NP_706241.2 or NP_706848.1 or NP_707819.1 or NP_708110.1 or NP_709265.1.
- L-Lysine [extracellular space] <=> L-Lysine [periplasm]. L-lysine transport via diffusion (extracellular to periplasm), encoded by NP_706241.2 or NP_706848.1 or NP_707819.1 or NP_708110.1 or NP_708453.1 or NP_709265.1 or NP_709330.4.
- L-Lyxose [extracellular space] <=> L-Lyxose [periplasm]. L-Lyxose transport via diffusion (extracellular to periplasm), encoded by NP_706241.2 or NP_706848.1 or NP_707819.1 or NP_708110.1 or NP_709265.1.
- D-Malate [extracellular space] <=> D-Malate [periplasm]. D-Malate transport via diffusion (extracellular to periplasm), encoded by NP_706241.2 or NP_706848.1 or NP_707819.1 or NP_708110.1 or NP_709265.1.
- L-Malate [extracellular space] <=> L-Malate [periplasm]. Malate transport via diffusion (extracellular to periplasm), encoded by NP_706241.2 or NP_706848.1 or NP_707819.1 or NP_708110.1 or NP_709265.1.
- D-Mannose 6-phosphate [extracellular space] <=> D-Mannose 6-phosphate [periplasm]. Mannose 6-phosphate transport via diffusion (extracellular to periplasm), encoded by NP_706241.2 or NP_706848.1 or NP_707819.1 or NP_708110.1 or NP_709265.1.
- 2(alpha-D-Mannosyl)-D-glycerate [extracellular space] <=> 2(alpha-D-Mannosyl)-D-glycerate [periplasm]. 2-O-alpha-mannosyl-D-glycerate transport via diffusion (extracellular to periplasm), encoded by NP_706241.2 or NP_706848.1 or NP_707819.1 or NP_708110.1 or NP_709265.1.
- D-Mannose [extracellular space] <=> D-Mannose [periplasm]. D-mannose transport via diffusion (extracellular to periplasm), encoded by NP_706241.2 or NP_706848.1 or NP_707819.1 or NP_708110.1 or NP_709265.1.
- Melibiose [extracellular space] <=> Melibiose [periplasm]. Melibiose transport via diffusion (extracellular to periplasm), encoded by NP_706241.2 or NP_706848.1 or NP_707819.1 or NP_708110.1 or NP_709265.1.
- Methanol [extracellular space] <=> Methanol [periplasm]. Methanol transport via diffusion (extracellular to periplasm), encoded by NP_706241.2 or NP_706848.1 or NP_707819.1 or NP_708110.1 or NP_708453.1 or NP_709330.4.
- L-Methionine Sulfoxide [extracellular space] <=> L-Methionine Sulfoxide [periplasm]. L-methionine S-oxide diffusion (extracellular), encoded by NP_706241.2 or NP_706848.1 or NP_707819.1 or NP_708110.1 or NP_709265.1.
- L-methionine-R-sulfoxide [extracellular space] <=> L-methionine-R-sulfoxide [periplasm]. L-methionine R-oxide diffusion (extracellular), encoded by NP_706241.2 or NP_706848.1 or NP_707819.1 or NP_708110.1 or NP_709265.1.
- L-Methionine [extracellular space] <=> L-Methionine [periplasm]. L-methionine transport via diffusion (extracellular to periplasm), encoded by NP_706241.2 or NP_706848.1 or NP_707819.1 or NP_708110.1 or NP_709265.1.
- Magnesium [extracellular space] <=> Magnesium [periplasm]. Magnesium (Mg+2) transport via diffusion (extracellular to periplasm), encoded by NP_706241.2 or NP_706848.1 or NP_707819.1 or NP_708110.1 or NP_708453.1 or NP_709265.1 or NP_709330.4.
- Minocycline [extracellular space] <=> Minocycline [periplasm]. Minocycline transport via diffusion (extracellular to periplasm), encoded by NP_706241.2 or NP_706848.1 or NP_707819.1 or NP_708110.1.
- D-Mannitol [extracellular space] <=> D-Mannitol [periplasm]. Mannitol transport via diffusion (extracellular to periplasm), encoded by NP_706241.2 or NP_706848.1 or NP_707819.1 or NP_708110.1 or NP_709265.1.
- Mn2+ [extracellular space] <=> Mn2+ [periplasm]. Manganese (Mn+2) transport via diffusion (extracellular to periplasm), encoded by NP_706241.2 or NP_706848.1 or NP_707819.1 or NP_708110.1 or NP_708453.1 or NP_709265.1 or NP_709330.4.
- Molybdate [extracellular space] <=> Molybdate [periplasm]. Molybdate transport via diffusion (extracellular to periplasm), encoded by NP_706241.2 or NP_706848.1 or NP_707819.1 or NP_708110.1 or NP_708453.1 or NP_709265.1 or NP_709330.4.
- Methanesulfonate [extracellular space] <=> Methanesulfonate [periplasm]. Methanesulfonate transport via diffusion (extracellular to periplasm), encoded by NP_706241.2 or NP_706848.1 or NP_707819.1 or NP_708110.1 or NP_708453.1 or NP_709265.1 or NP_709330.4.
- Nitrous oxide [extracellular space] <=> Nitrous oxide [periplasm]. Nitrious oxide transport via diffusion (extracellular to periplasm), encoded by NP_706241.2 or NP_706848.1 or NP_707819.1 or NP_708110.1 or NP_709265.1.
- Nicotinate [extracellular space] <=> Nicotinate [periplasm]. Nicotinic acid transport via diffusion (extracellular to periplasm), encoded by NP_706241.2 or NP_706848.1 or NP_707819.1 or NP_708110.1 or NP_709265.1.
- Sodium [extracellular space] <=> Sodium [periplasm]. Sodium transport via diffusion (extracellular to periplasm), encoded by NP_706241.2 or NP_706848.1 or NP_707819.1 or NP_708110.1 or NP_708453.1 or NP_709265.1 or NP_709330.4.
- Ammonium [extracellular space] <=> Ammonium [periplasm]. Ammonia transport via diffusion (extracellular to periplasm), encoded by NP_706241.2 or NP_706848.1 or NP_707819.1 or NP_708110.1 or NP_708453.1 or NP_709265.1 or NP_709330.4 (can also be spontaneous).
- Nickel [extracellular space] <=> Nickel [periplasm]. Nickel transport via diffusion (extracellular to periplasm), encoded by NP_706241.2 or NP_706848.1 or NP_707819.1 or NP_708110.1 or NP_708453.1 or NP_709265.1 or NP_709330.4.
- NMN [extracellular space] <=> NMN [periplasm]. NMN transport via diffusion (extracellular to periplasm), encoded by NP_706241.2 or NP_706848.1 or NP_707819.1 or NP_708110.1 or NP_709265.1.
- Nitrite [extracellular space] <=> Nitrite [periplasm]. Nitrite transport via diffusion (extracellular to periplasm), encoded by NP_706241.2 or NP_706848.1 or NP_707819.1 or NP_708110.1 or NP_708453.1 or NP_709265.1 or NP_709330.4.
- Nitrate [extracellular space] <=> Nitrate [periplasm]. Nitrate transport via diffusion (extracellular to periplasm), encoded by NP_706241.2 or NP_706848.1 or NP_707819.1 or NP_708110.1 or NP_708453.1 or NP_709265.1 or NP_709330.4.
- Nitric oxide [extracellular space] <=> Nitric oxide [periplasm]. Nitric oxide transport via diffusion (extracellular to periplasm), encoded by NP_706241.2 or NP_706848.1 or NP_707819.1 or NP_708110.1 or NP_709265.1.
- O2 [extracellular space] <=> O2 [periplasm]. Oxygen transport via diffusion (extracellular to periplasm), encoded by NP_706241.2 or NP_706848.1 or NP_707819.1 or NP_708110.1 or NP_709265.1.
- Oxaloacetate [extracellular space] <=> Oxaloacetate [periplasm]. Oxaloacetate transport via diffusion extracellular to periplasm (EC 5.3.2.2), encoded by NP_706241.2 or NP_707819.1 or NP_708110.1.
- Octanoate (n-C8:0) [extracellular space] <=> Octanoate (n-C8:0) [periplasm]. Octanoate transport via diffusion (extracellular to periplasm), encoded by NP_706241.2 or NP_706848.1 or NP_707819.1 or NP_708110.1 or NP_709265.1.
- Ornithine [extracellular space] <=> Ornithine [periplasm]. Ornithine transport via diffusion (extracellular to periplasm), encoded by NP_706241.2 or NP_706848.1 or NP_707819.1 or NP_708110.1 or NP_709265.1.
- Orotate [extracellular space] <=> Orotate [periplasm]. Orotate transport via diffusion (extracellular to periplasm), encoded by NP_706241.2 or NP_706848.1 or NP_707819.1 or NP_708110.1 or NP_709265.1.
- Phenylacetaldehyde [extracellular space] <=> Phenylacetaldehyde [periplasm]. Phenethylacetaldehyde transport via diffusion (extracellular to periplasm), encoded by NP_706241.2 or NP_706848.1 or NP_707819.1 or NP_708110.1 or NP_709265.1.
- Phenethylamine [extracellular space] <=> Phenethylamine [periplasm]. Phenethylamine transport via diffusion (extracellular to periplasm), encoded by NP_706241.2 or NP_706848.1 or NP_707819.1 or NP_708110.1 or NP_709265.1.
- L-Phenylalanine [extracellular space] <=> L-Phenylalanine [periplasm]. L-phenylalanine transport via diffusion (extracellular to periplasm), encoded by NP_706241.2 or NP_706848.1 or NP_707819.1 or NP_708110.1 or NP_709265.1.
- Phosphate [extracellular space] <=> Phosphate [periplasm]. Phosphate transport via diffusion (extracellular to periplasm), encoded by NP_706241.2 or NP_706848.1 or NP_707819.1 or NP_708110.1 or NP_708453.1 or NP_709265.1 or NP_709330.4.
- (R)-Pantothenate [extracellular space] <=> (R)-Pantothenate [periplasm]. Pantothenate transport via diffusion (extracellular to periplasm), encoded by NP_706241.2 or NP_706848.1 or NP_707819.1 or NP_708110.1 or NP_709265.1.
- Propanal [extracellular space] <=> Propanal [periplasm]. Propanal transport via diffusion (extracellular to periplasm), encoded by NP_706241.2 or NP_706848.1 or NP_707819.1 or NP_708110.1 or NP_709265.1.
- Propionate (n-C3:0) [extracellular space] <=> Propionate (n-C3:0) [periplasm]. Propionate transport via diffusion, encoded by NP_706241.2 or NP_706848.1 or NP_707819.1 or NP_708110.1 or NP_708453.1 or NP_709265.1 or NP_709330.4.
- Phenylpropanoate [extracellular space] <=> Phenylpropanoate [periplasm]. 3-phenylpropionate transport via diffusion (extracellular to periplasm), encoded by NP_706241.2 or NP_706848.1 or NP_707819.1 or NP_708110.1 or NP_709265.1.
- Phosphonate [extracellular space] <=> Phosphonate [periplasm]. Phosphonate transport via diffusion (extracellular to periplasm), encoded by NP_706241.2 or NP_706848.1 or NP_707819.1 or NP_708110.1 or NP_709265.1.
- L-Prolinylglycine [extracellular space] <=> L-Prolinylglycine [periplasm]. L-Prolinylglycine transport via diffusion (extracellular to periplasm), encoded by NP_706241.2 or NP_706848.1 or NP_707819.1 or NP_708110.1 or NP_709265.1.
- L-Proline [extracellular space] <=> L-Proline [periplasm]. L-proline transport via diffusion (extracellular to periplasm), encoded by NP_706241.2 or NP_706848.1 or NP_707819.1 or NP_708110.1 or NP_709265.1.
- Psicoselysine [extracellular space] <=> Psicoselysine [periplasm]. Psicoselysine transporter via diffusion (extracellular), encoded by NP_706241.2 or NP_706848.1 or NP_707819.1 or NP_708110.1 or NP_709265.1.
- O-Phospho-L-serine [extracellular space] <=> O-Phospho-L-serine [periplasm]. Phospho-L-serine transport via diffusion (extracellular to periplasm), encoded by NP_706241.2 or NP_706848.1 or NP_707819.1 or NP_708110.1 or NP_709265.1.
- Putrescine [extracellular space] <=> Putrescine [periplasm]. Putrescine transport via diffusion (extracellular to periplasm), encoded by NP_706241.2 or NP_706848.1 or NP_707819.1 or NP_708110.1 or NP_709265.1.
- Pyridoxamine [extracellular space] <=> Pyridoxamine [periplasm]. Pyridoxamine transport via diffusion (extracellular), encoded by NP_706241.2 or NP_706848.1 or NP_707819.1 or NP_708110.1.
- Pyridoxine [extracellular space] <=> Pyridoxine [periplasm]. Pyridoxine transport via diffusion (extracellular), encoded by NP_706241.2 or NP_706848.1 or NP_707819.1 or NP_708110.1.
- Pyridoxal [extracellular space] <=> Pyridoxal [periplasm]. Pyridoxal transport via diffusion (extracellular), encoded by NP_706241.2 or NP_706848.1 or NP_707819.1 or NP_708110.1.
- Pyruvate [extracellular space] <=> Pyruvate [periplasm]. Pyruvate transport via diffusion (extracellular to periplasm), encoded by NP_706241.2 or NP_706848.1 or NP_707819.1 or NP_708110.1 or NP_708453.1 or NP_709265.1 or NP_709330.4.
- Quinate [extracellular space] <=> Quinate [periplasm]. Quinate transport via diffusion (extracellular to periplasm), encoded by NP_706241.2 or NP_706848.1 or NP_707819.1 or NP_708110.1.
- Alpha-D-Ribose 5-phosphate [extracellular space] <=> Alpha-D-Ribose 5-phosphate [periplasm]. Ribose 5-phosphate transport via diffusion (extracellular to periplasm), encoded by NP_706241.2 or NP_706848.1 or NP_707819.1 or NP_708110.1 or NP_709265.1.
- Raffinose [extracellular space] <=> Raffinose [periplasm]. Raffinose transport transport via diffusion extracellular to periplasm, encoded by NP_706241.2 or NP_706848.1 or NP_707524.3 or NP_707819.1 or NP_708110.1.
- D-Ribose [extracellular space] <=> D-Ribose [periplasm]. Ribose transport via diffusion (extracellular to periplasm), encoded by NP_706241.2 or NP_706848.1 or NP_707819.1 or NP_708110.1 or NP_709265.1.
- L-Rhamnose [extracellular space] <=> L-Rhamnose [periplasm]. L-rhamnose transport via diffusion (extracellular to periplasm), encoded by NP_706241.2 or NP_706848.1 or NP_707819.1 or NP_708110.1 or NP_709265.1.
- D-Sorbitol [extracellular space] <=> D-Sorbitol [periplasm]. D-sorbitol transport via diffusion (extracellular to periplasm), encoded by NP_706241.2 or NP_706848.1 or NP_707819.1 or NP_708110.1 or NP_709265.1.
- L-Serine [extracellular space] <=> L-Serine [periplasm]. L-serine transport via diffusion (extracellular to periplasm), encoded by NP_706241.2 or NP_706848.1 or NP_707819.1 or NP_708110.1 or NP_709265.1.
- Shikimate [extracellular space] <=> Shikimate [periplasm]. Shikimate transport via diffusion (extracellular to periplasm), encoded by NP_706241.2 or NP_706848.1 or NP_707819.1 or NP_708110.1 or NP_709265.1.
- Sulfite [extracellular space] <=> Sulfite [periplasm]. Sulfite transport via diffusion (extracellular to periplasm), encoded by NP_706241.2 or NP_706848.1 or NP_707819.1 or NP_708110.1 or NP_708453.1 or NP_709265.1 or NP_709330.4.
- Sulfate [extracellular space] <=> Sulfate [periplasm]. Sulfate transport via diffusion (extracellular to periplasm), encoded by NP_706241.2 or NP_706848.1 or NP_707819.1 or NP_708110.1 or NP_708453.1 or NP_709265.1 or NP_709330.4.
- Spermidine [extracellular space] <=> Spermidine [periplasm]. Spermidine transport via diffusion (extracellular to periplasm), encoded by NP_706241.2 or NP_706848.1 or NP_707819.1 or NP_708110.1 or NP_709265.1.
- Succinate [extracellular space] <=> Succinate [periplasm]. Succinate transport via diffusion (extracellular to periplasm), encoded by NP_706241.2 or NP_706848.1 or NP_707819.1 or NP_708110.1 or NP_709265.1.
- Sucrose [extracellular space] <=> Sucrose [periplasm]. Sucrose transport transport via diffusion (extracellular to periplasm), encoded by NP_706241.2 or NP_706848.1 or NP_707819.1 or NP_708110.1.
- Sucrose [periplasm] => Sucrose [cytosol]. Sucrose transport via permease, encoded by NP_707901.1.
- Sulfoacetate [extracellular space] <=> Sulfoacetate [periplasm]. Sulfoaceate transport via diffusion (extracellular to periplasm), encoded by NP_706241.2 or NP_706848.1 or NP_707819.1 or NP_708110.1 or NP_708453.1 or NP_709265.1 or NP_709330.4.
- D-Tagatose [extracellular space] <=> D-Tagatose [periplasm]. D Tagatose transport via diffusion extracellular to periplasm, encoded by NP_706241.2 or NP_707819.1 or NP_708110.1.
- D-tartrate [extracellular space] <=> D-tartrate [periplasm]. D-tartrate transport via diffusion (extracellular to periplasm), encoded by NP_706241.2 or NP_706848.1 or NP_707819.1 or NP_708110.1.
- L-tartrate [extracellular space] <=> L-tartrate [periplasm]. Tartrate transport via diffusion (extracellular to periplasm), encoded by NP_706241.2 or NP_706848.1 or NP_707819.1 or NP_708110.1 or NP_709265.1.
- Taurine [extracellular space] <=> Taurine [periplasm]. Taurine transport via diffusion (extracellular to periplasm), encoded by NP_706241.2 or NP_706848.1 or NP_707819.1 or NP_708110.1 or NP_708453.1 or NP_709265.1 or NP_709330.4.
- Thiocyanate [extracellular space] <=> Thiocyanate [periplasm]. Thiocyanate transport via diffusion (extracellular to periplasm), encoded by NP_706241.2 or NP_706848.1 or NP_707819.1 or NP_708110.1 or NP_709265.1.
- Tetrathionate [extracellular space] <=> Tetrathionate [periplasm]. Tetrathionate transport via diffusion extracellular to periplasm, encoded by NP_706241.2 or NP_707819.1 or NP_708110.1.
- Thymidine [extracellular space] <=> Thymidine [periplasm]. Thymidine transport via diffusion (extracellular to periplasm), encoded by NP_706241.2 or NP_706848.1 or NP_707819.1 or NP_708110.1 or NP_709265.1.
- Thiamin [extracellular space] <=> Thiamin [periplasm]. Thiamine transport via diffusion (extracellular to periplasm), encoded by NP_706241.2 or NP_706848.1 or NP_707819.1 or NP_708110.1 or NP_709265.1.
- L-Threonine O-3-phosphate [extracellular space] <=> L-Threonine O-3-phosphate [periplasm]. Phospho-L-threonine transport via diffusion (extracellular to periplasm), encoded by NP_706241.2 or NP_706848.1 or NP_707819.1 or NP_708110.1 or NP_709265.1.
- L-Threonine [extracellular space] <=> L-Threonine [periplasm]. L-threonine transport via diffusion (extracellular to periplasm), encoded by NP_706241.2 or NP_706848.1 or NP_707819.1 or NP_708110.1 or NP_709265.1.
- Thymine [extracellular space] <=> Thymine [periplasm]. Thymine transport via diffusion (extracellular to periplasm), encoded by NP_706241.2 or NP_706848.1 or NP_707819.1 or NP_708110.1 or NP_709265.1.
- Trimethylamine N-oxide [extracellular space] <=> Trimethylamine N-oxide [periplasm]. Trimethylamine N-oxide transport via diffusion (extracellular to periplasm), encoded by NP_706241.2 or NP_706848.1 or NP_707819.1 or NP_708110.1 or NP_709265.1.
- Trimethylamine [extracellular space] <=> Trimethylamine [periplasm]. Trimethylamine transport via diffusion (extracellular to periplasm), encoded by NP_706241.2 or NP_706848.1 or NP_707819.1 or NP_708110.1 or NP_709265.1.
- Trehalose [extracellular space] <=> Trehalose [periplasm]. Trehalose transport via diffusion (extracellular to periplasm), encoded by NP_706241.2 or NP_706848.1 or NP_707819.1 or NP_708110.1 or NP_709265.1.
- L-Tryptophan [extracellular space] <=> L-Tryptophan [periplasm]. L-tryptophan transport via diffusion (extracellular to periplasm), encoded by NP_706241.2 or NP_706848.1 or NP_707819.1 or NP_708110.1 or NP_709265.1.
- Thiosulfate [extracellular space] <=> Thiosulfate [periplasm]. Thiosulfate transport via diffusion (extracellular to periplasm), encoded by NP_706241.2 or NP_706848.1 or NP_707819.1 or NP_708110.1 or NP_708453.1 or NP_709265.1 or NP_709330.4.
- Tetracycline [extracellular space] <=> Tetracycline [periplasm]. Tetracycline transport via diffusion (extracellular to periplasm), encoded by NP_706241.2 or NP_706848.1 or NP_707819.1 or NP_708110.1.
- Tyramine [extracellular space] <=> Tyramine [periplasm]. Tyramine transport via diffusion (extracellular to periplasm), encoded by NP_706241.2 or NP_706848.1 or NP_707819.1 or NP_708110.1 or NP_709265.1.
- Phosphotyrosine [extracellular space] <=> Phosphotyrosine [periplasm]. Phopho-L-tyrosine transport via diffusion (extracellular to periplasm), encoded by NP_706241.2 or NP_706848.1 or NP_707819.1 or NP_708110.1 or NP_709265.1.
- L-Tyrosine [extracellular space] <=> L-Tyrosine [periplasm]. L-tyrosine transport via diffusion (extracellular to periplasm), encoded by NP_706241.2 or NP_706848.1 or NP_707819.1 or NP_708110.1 or NP_709265.1.
- UDP-N-acetyl-D-glucosamine [extracellular space] <=> UDP-N-acetyl-D-glucosamine [periplasm]. UDP-N-acetyl-D-glucosamine transport via diffusion (extracellular to periplasm), encoded by NP_706241.2 or NP_706848.1 or NP_707819.1 or NP_708110.1 or NP_709265.1.
- UDP-N-acetyl-D-galactosamine [extracellular space] <=> UDP-N-acetyl-D-galactosamine [periplasm]. UDP-N-acetyl-D-galactosamine transport via diffusion (extracellular to periplasm), encoded by NP_706241.2 or NP_706848.1 or NP_707819.1 or NP_708110.1 or NP_709265.1.
- UDPgalactose [extracellular space] <=> UDPgalactose [periplasm]. UDPgalactose transport via diffusion (extracellular to periplasm), encoded by NP_706241.2 or NP_706848.1 or NP_707819.1 or NP_708110.1 or NP_709265.1.
- UDP-D-glucuronate [extracellular space] <=> UDP-D-glucuronate [periplasm]. UDP-D-glucuronate transport via diffusion (extracellular to periplasm), encoded by NP_706241.2 or NP_706848.1 or NP_707819.1 or NP_708110.1 or NP_709265.1.
- UDPglucose [extracellular space] <=> UDPglucose [periplasm]. UDPglucose transport via diffusion (extracellular to periplasm), encoded by NP_706241.2 or NP_706848.1 or NP_707819.1 or NP_708110.1 or NP_709265.1.
- UMP [extracellular space] <=> UMP [periplasm]. UMP transport via diffusion (extracellular to periplasm), encoded by NP_706241.2 or NP_706848.1 or NP_707819.1 or NP_708110.1 or NP_709265.1.
- Uracil [extracellular space] <=> Uracil [periplasm]. Uracil transport via diffusion (extracellular to periplasm), encoded by NP_706241.2 or NP_706848.1 or NP_707819.1 or NP_708110.1 or NP_709265.1.
- Urea [extracellular space] <=> Urea [periplasm]. Urea transport via diffusion (extracellular to periplasm), encoded by NP_706241.2 or NP_706848.1 or NP_707819.1 or NP_708110.1 or NP_709265.1.
- L-Valine [extracellular space] <=> L-Valine [periplasm]. L-valine transport via diffusion (extracellular to periplasm), encoded by NP_706241.2 or NP_706848.1 or NP_707819.1 or NP_708110.1 or NP_708453.1 or NP_709265.1 or NP_709330.4.
- Xanthine [extracellular space] <=> Xanthine [periplasm]. Xanthine transport via diffusion (extracellular to periplasm), encoded by NP_706241.2 or NP_706848.1 or NP_707819.1 or NP_708110.1 or NP_709265.1.
- Xanthosine 5'-phosphate [extracellular space] <=> Xanthosine 5'-phosphate [periplasm]. XMP transport via diffusion (extracellular to periplasm), encoded by NP_706241.2 or NP_706848.1 or NP_707819.1 or NP_708110.1 or NP_709265.1.
- Xanthosine [extracellular space] <=> Xanthosine [periplasm]. Xanthosine transport via diffusion (extracellular to periplasm), encoded by NP_706241.2 or NP_706848.1 or NP_707819.1 or NP_708110.1 or NP_709265.1.
- D-Xylose [extracellular space] <=> D-Xylose [periplasm]. D-xylose transport via diffusion (extracellular to periplasm), encoded by NP_706241.2 or NP_706848.1 or NP_707819.1 or NP_708110.1 or NP_709265.1.
- L-Xylulose [extracellular space] <=> L-Xylulose [periplasm]. L-xylulose transport via diffusion (extracellular to periplasm), encoded by NP_706241.2 or NP_706848.1 or NP_707819.1 or NP_708110.1 or NP_709265.1.
- Zinc [extracellular space] <=> Zinc [periplasm]. Zinc (Zn+2) transport via diffusion (extracellular to periplasm), encoded by NP_706241.2 or NP_706848.1 or NP_707819.1 or NP_708110.1 or NP_708453.1 or NP_709265.1 or NP_709330.4.